1496.5982.PATRIC.KEGGprot.bhi (csbl/cdifficile_diet_interactions): Monoterpenoid biosynthesis
Organism: an organism or community that the file does not name
4 reactions and 1 gene.
The model file names no subsystems; reactions are grouped by the subsystem or pathway that their identifiers have in BiGG, VMH, KEGG or MetaCyc, so a group may be only a fragment of its pathway.

reaction | equation | compartment | EC | gene rule | PMID
rxn01786_c: (-)-Limonene,NADPH:oxygen oxidoreductase (6-hydroxylating) | Limonene + NADPH + O2 + H+ => (-)-trans-Carveol + H2O + NADP | cytosol | 1.14.13.48 | ag:AAC25032 | -
rxn19263_c: Carveol Dehydrogenase | NADP + (-)-trans-Carveol <=> Carvol + NADPH + H+ | cytosol | 1.1.1.243 | ag:AAC25032 | -
rxn01788_c: (-)-Limonene,NADPH:oxygen oxidoreductase (7-hydroxylating) | NADPH + O2 + H+ + Limonene => Perillyl alcohol + H2O + NADP | cytosol | 1.14.13.49 | ag:AAC25032 | -
rxn01467_c: Geranyl-Diphosphate Diphosphate-Lyase [Cyclizing, (-)-Endo-Fenchol-Forming] | H2O + Geranyldiphosphate <=> Fenchyl alcohol + PPi + H+ | cytosol | 4.2.3.10 | - | -